Glutathione metabolism in Serratia marcescens FGI94
Subsystem of Path2Models BMID000000142435, a genome-scale metabolic model of Serratia marcescens FGI94. It holds 17 reactions and 22 genes.
The model assigns no subsystems; reactions are grouped by the KEGG pathway of their KEGG reaction, so a group may be only a fragment of its pathway. Arrows are two-way because the pipeline did not curate directions.

1. D-glucose-6-phosphate:NADP+ 1-oxidoreductase (MNXR2456_i), EC 1.1.1.49
   H(+) + 6-O-phosphono-D-glucono-1,5-lactone + NADPH <-> NADP(+) + beta-D-glucose 6-phosphate(2-)  (intracellular)
   Genes: D781_2511
   KEGG R00835, R02736

2. 6-phospho-D-gluconate:NADP+ 2-oxidoreductase (decarboxylating) (MNXR2793_i), EC 1.1.1.-, 1.1.1.44
   CO(2) + D-ribulose 5-phosphate(2-) + NADPH <-> 6-phosphonatooxy-D-gluconate + NADP(+)  (intracellular)
   Genes: D781_1515
   KEGG R01528

3. Isocitrate:NADP+ oxidoreductase (decarboxylating) (MNXR31729_i), EC 1.1.1.42
   CO(2) + 2-oxoglutarate + NADPH <-> NADP(+) + isocitrate(3-)  (intracellular)
   Genes: D781_1866
   KEGG R00267

4. glutathione:NADP+ oxidoreductase (MNXR2826_i), EC 1.6.4.2, 1.8.1.7
   H(+) + glutathione disulfide(2-) + NADPH <-> NADP(+) + 2 glutathione  (intracellular)
   Genes: D781_4394
   KEGG R00115

5. glutathione:hydrogen-peroxide oxidoreductase (MNXR2828_i), EC 1.11.1.9
   hydrogen peroxide + 2 glutathione <-> glutathione disulfide(2-) + 2 H2O  (intracellular)
   Genes: D781_1983 or D781_2002
   KEGG R00274

6. gamma-L-glutamyl-L-cysteine:glycine ligase (ADP-forming) (MNXR2832_i), EC 6.3.2.3
   H(+) + glutathione + ADP + phosphate <-> glycine + ATP + L-gamma-glutamyl-L-cysteinate(1-)  (intracellular)
   Genes: D781_3763
   KEGG R00497

7. L-glutamate:L-cysteine gamma-ligase (ADP-forming) (MNXR32879_i), EC 6.3.2.2
   H(+) + L-gamma-glutamyl-L-cysteinate(1-) + ADP + phosphate <-> ATP + L-cysteine zwitterion + L-glutamate  (intracellular)
   Genes: D781_0803
   KEGG R00894

8. L-cysteinylglycine dipeptidase (MNXR718_i), EC 3.4.11.1, 3.4.11.2, 3.4.11.23, 3.4.13.-, 3.4.13.18, 3.4.13.3
   H2O + L-cysteinylglycine <-> glycine + L-cysteine zwitterion  (intracellular)
   Genes: D781_1640 or D781_0468 or D781_3368 or D781_0911
   KEGG R00899

9. R04951 (MNXR15854_i), EC 3.4.11.1, 3.4.11.2, 3.4.11.23, 3.4.13.-
   H2O + R-S-Cysteinylglycine <-> S-alkyl-L-cysteine + glycine  (intracellular)
   Genes: D781_1640 or D781_0468 or D781_3368 or D781_0911
   KEGG R04951

10. (5-Glutamyl)-peptide:amino-acid 5-glutamyltransferase (MNXR48635_i), EC 2.3.2.2
   H2O + R-S-Glutathione <-> H(+) + R-S-Cysteinylglycine + L-glutamate  (intracellular)
   Genes: D781_0973 or D781_1713 or D781_2239
   KEGG R03916

11. glutathione gamma-glutamylaminopeptidase (MNXR31648_i), EC 2.3.2.2, 3.4.11.4, 3.4.19.13
   H2O + glutathione <-> L-cysteinylglycine + L-glutamate  (intracellular)
   Genes: D781_0973 or D781_1713 or D781_2239
   KEGG R00494

12. glutathione:L-amino-acid 5-glutamyltransferase (MNXR54737_i), EC 2.3.2.2
   H(+) + an L-amino acid + glutathione <-> 5-L-glutamyl amino acid + L-cysteinylglycine  (intracellular)
   Genes: D781_0973 or D781_1713 or D781_2239
   KEGG R01262

13. RX:glutathione R-transferase (MNXR51629_i), EC 2.5.1.18
   hexyl group + R-S-Glutathione <-> glutathione + RX  (intracellular)
   Genes: D781_1445 or D781_2084 or D781_3117 or D781_3337 or D781_4163
   KEGG R03522

14. L-ornithine carboxy-lyase (putrescine-forming) (MNXR3986_i), EC 4.1.1.17
   H(+) + L-ornithinium(1+) <-> putrescine + CO(2)  (intracellular)
   Genes: D781_3786
   KEGG R00670

15. S-adenosylmethioninamine:putrescine 3-aminopropyltransferase (MNXR4892_i), EC 2.5.1.16
   H(+) + spermidine(3+) + 5'-S-methyl-5'-thioadenosine <-> putrescine + S-adenosylmethioninaminium  (intracellular)
   Genes: D781_3728
   KEGG R01920

16. S-adenosylmethioninamine:spermidine 3-aminopropyltransferase (MNXR4895_i), EC 2.5.1.16, 2.5.1.22
   H(+) + 5'-S-methyl-5'-thioadenosine + spermine(4+) <-> spermidine(3+) + S-adenosylmethioninaminium  (intracellular)
   Genes: D781_3728
   KEGG R02869

17. S-adenosylmethioninamine:cadaverine 3-aminopropyltransferase (MNXR60752_i), EC 2.5.1.16
   H(+) + 5'-S-methyl-5'-thioadenosine + aminopropylcadaverine <-> S-adenosylmethioninaminium + cadaverine  (intracellular)
   Genes: D781_3728
   KEGG R08359

Genes: D781_1515, D781_2511, D781_3728, D781_3786, D781_1640, D781_0468, D781_3368, D781_0911, D781_0973, D781_1713, D781_2239, D781_1983, D781_2002, D781_1866, D781_3763, D781_0803, D781_1445, D781_2084, D781_3117, D781_3337, D781_4163, D781_4394